Inorganic Ion Transport and Metabolism in Escherichia coli str. K-12 substr. MG1655
Subsystem of m9-EX_glc__D_e:10.0-EX_glu__L_e:8.33Context_Model (extrevaro/e-merlin), a genome-scale metabolic model of Escherichia coli str. K-12 substr. MG1655. It holds 41 reactions and 51 genes.
The model file names no subsystems; reactions are grouped by the subsystem or pathway that their identifiers have in BiGG, VMH, KEGG or MetaCyc, so a group may be only a fragment of its pathway.

1. Calcium / sodium antiporter (1:1)
   Calcium [cytosol] + Sodium [periplasm] <=> Sodium [cytosol] + Calcium [periplasm]
   Genes: yrbG [b3196]

2. Arsenate reductase, EC 1.20.4.1
   Arsenate + 2 Reduced glutathione => Arsenite + Oxidized glutathione + H2O  (cytosol)
   Genes: grxB [b1064] and arsC [b3503]

3. Calcium (Ca+2) transport out via proton antiport (periplasm)
   Calcium [cytosol] + H+ [periplasm] => H+ [cytosol] + Calcium [periplasm]
   Genes: chaA [b1216]

4. Chloride transport out via proton antiport (2:1) (periplasm)
   H+ [cytosol] + 2 Chloride [periplasm] => 2 Chloride [cytosol] + H+ [periplasm]
   Genes: clcA [b0155] or clcB [b1592]

5. Copper transport in via permease (no H+)
   Copper [periplasm] => Copper [cytosol]
   Genes: zupT [b3040]

6. FMNH2-dependent monooxygenase, EC 1.14.14.5
   Reduced FMN + O2 + Isethionic acid => FMN C17H19N4O9P + Glycolaldehyde + H+ + H2O + Sulfite  (cytosol)
   Genes: ssuD [b0935]

7. FMNH2-dependent monooxygenase (methanesulfonate), EC 1.14.14.34, 1.14.14.5, 1.14.14.
   Reduced FMN + Methanesulfonate + O2 => Formaldehyde + FMN C17H19N4O9P + H+ + H2O + Sulfite  (cytosol)
   Genes: ssuD [b0935]

8. FMNH2-dependent monooxygenase (ethanesulfonate)
   Ethanesulfonate + Reduced FMN + O2 => Acetaldehyde + FMN C17H19N4O9P + H+ + H2O + Sulfite  (cytosol)
   Genes: ssuD [b0935]

9. FMNH2-dependent monooxygenase (butanesulfonate), EC 1.14.14.5
   Reduced FMN + Butanesulfonate + O2 => FMN C17H19N4O9P + Butanal C4H8O + H+ + H2O + Sulfite  (cytosol)
   Genes: ssuD [b0935]

10. FMNH2-dependent monooxygenase (sulfoacetate)
   Reduced FMN + O2 + Sulfoacetate => FMN C17H19N4O9P + Glyoxylate + H+ + H2O + Sulfite  (cytosol)
   Genes: ssuD [b0935]

11. Iron (+2) transport in via permease (no H+)
   Fe2+ [periplasm] => Fe2+ [cytosol]
   Genes: zupT [b3040]

12. Enterochelin transport (secretion periplasm)
   H+ [periplasm] + Enterochelin [periplasm] => H+ [cytosol] + Enterochelin [extracellular space]
   Genes: tolC [b3035]

13. Magnesium (Mg+2) transport in/out via proton antiport (periplasm)
   2 H+ [cytosol] + Magnesium [periplasm] <=> Magnesium [cytosol] + 2 H+ [periplasm]

14. Molybdate transport via ABC system (periplasm), EC 3.6.3.29
   ATP C10H12N5O13P3 [cytosol] + H2O [cytosol] + Molybdate [periplasm] => ADP C10H12N5O10P2 [cytosol] + H+ [cytosol] + Molybdate [cytosol] + Phosphate [cytosol]
   Genes: (modA [b0763] and modB [b0764] and modC [b0765]) or (cysA [b2422] and cysW [b2423] and cysU [b2424] and cysP [b2425]) or (cysA [b2422] and cysW [b2423] and cysU [b2424] and sbp [b3917])

15. Ammonia reversible transport (periplasm)
   Ammonium [periplasm] <=> Ammonium [cytosol]
   Genes: amtB [b0451] (can also be spontaneous)

16. Sodium proton antiporter (H:NA is 1.5) (periplasm)
   2 Sodium [cytosol] + 3 H+ [periplasm] => 3 H+ [cytosol] + 2 Sodium [periplasm]
   Genes: nhaB [b1186]

17. Sodium transport out via proton antiport (cytoplasm to periplasm)
   Sodium [cytosol] + H+ [periplasm] => H+ [cytosol] + Sodium [periplasm]
   Genes: mdfA [b0842] or chaA [b1216]

18. O2 transport via diffusion (periplasm)
   O2 [periplasm] <=> O2 [cytosol]
   Genes: none (spontaneous)

19. Phosphate reversible transport via symport (periplasm)
   H+ [periplasm] + Phosphate [periplasm] <=> H+ [cytosol] + Phosphate [cytosol]
   Genes: pitB [b2987] or pitA [b3493]

20. Phosphate transport via ABC system (uptake, periplasm), EC 3.6.3.27
   ATP C10H12N5O13P3 [cytosol] + H2O [cytosol] + Phosphate [periplasm] => ADP C10H12N5O10P2 [cytosol] + H+ [cytosol] + 2 Phosphate [cytosol]
   Genes: pstB [b3725] and pstA [b3726] and pstC [b3727] and pstS [b3728]

21. Selenate transport via proton symport (periplasm)
   2 H+ [periplasm] + Selenate [periplasm] => 2 H+ [cytosol] + Selenate [cytosol]
   Genes: cysA [b2422] and cysW [b2423] and cysU [b2424] and cysP [b2425]

22. Selenite transport via proton symport (periplasm)
   H+ [periplasm] + Selenite [periplasm] => H+ [cytosol] + Selenite [cytosol]
   Genes: cysA [b2422] and cysW [b2423] and cysU [b2424] and cysP [b2425]

23. Sulfate transport in via proton symport (periplasm to cytoplasm)
   H+ [periplasm] + Sulfate [periplasm] => H+ [cytosol] + Sulfate [cytosol]
   Genes: dauA [b1206]

24. Sulfate transport via ABC system (periplasm), EC 3.6.3.25
   ATP C10H12N5O13P3 [cytosol] + H2O [cytosol] + Sulfate [periplasm] => ADP C10H12N5O10P2 [cytosol] + H+ [cytosol] + Phosphate [cytosol] + Sulfate [cytosol]
   Genes: (modA [b0763] and modB [b0764] and modC [b0765]) or (cysA [b2422] and cysW [b2423] and cysU [b2424] and cysP [b2425]) or (cysA [b2422] and cysW [b2423] and cysU [b2424] and sbp [b3917])

25. Thiosulfate transport via ABC system (periplasm), EC 3.6.3.25
   ATP C10H12N5O13P3 [cytosol] + H2O [cytosol] + Thiosulfate [periplasm] => ADP C10H12N5O10P2 [cytosol] + H+ [cytosol] + Phosphate [cytosol] + Thiosulfate [cytosol]
   Genes: (cysA [b2422] and cysW [b2423] and cysU [b2424] and cysP [b2425]) or (cysA [b2422] and cysW [b2423] and cysU [b2424] and sbp [b3917])

26. Cadmium (Cd+2) transport out via proton antiport (periplasm)
   Cadmium [cytosol] + H+ [periplasm] => H+ [cytosol] + Cadmium [periplasm]
   Genes: zitB [b0752] or fieF [b3915]

27. Cadmium (+2) transport in via permease (no H+)
   Cadmium [periplasm] => Cadmium [cytosol]
   Genes: zupT [b3040]

28. Cobalt (Co+2) transport out via proton antiport (periplasm)
   Co2+ [cytosol] + H+ [periplasm] => H+ [cytosol] + Co2+ [periplasm]
   Genes: zitB [b0752] or fieF [b3915]

29. Cobalt transport in via permease (no H+)
   Co2+ [periplasm] => Co2+ [cytosol]
   Genes: zupT [b3040] or corA [b3816]

30. Potassium ABC transporter (periplasm), EC 3.6.3.10, 3.6.3.12
   ATP C10H12N5O13P3 [cytosol] + H2O [cytosol] + Potassium [periplasm] => ADP C10H12N5O10P2 [cytosol] + H+ [cytosol] + Phosphate [cytosol] + Potassium [cytosol]
   Genes: (kdpC [b0696] and kdpB [b0697] and kdpA [b0698]) or (kdpC [b0696] and kdpB [b0697] and kdpA [b0698] and kdpF [b4513])

31. Potassium transport out via proton antiport (periplasm)
   Potassium [cytosol] + H+ [periplasm] => H+ [cytosol] + Potassium [periplasm]
   Genes: kefC [b0047] or mdfA [b0842] or chaA [b1216] or kefB [b3350]

32. Potassium transport in via proton symport (periplasm)
   H+ [periplasm] + Potassium [periplasm] => H+ [cytosol] + Potassium [cytosol]
   Genes: kch [b1250] or kup [b3747] or (sapD [b1291] and trkG [b1363] and trkA [b3290]) or (sapD [b1291] and trkA [b3290] and trkH [b3849])

33. Manganese (Mn+2) transport out via proton antiport (periplasm)
   Manganese [cytosol] + H+ [periplasm] => H+ [cytosol] + Manganese [periplasm]
   Genes: zitB [b0752] or fieF [b3915]

34. Manganese transport in via permease (no H+)
   Manganese [periplasm] => Manganese [cytosol]
   Genes: zupT [b3040]

35. Nickle (Ni+2) transport out via proton antiport (periplasm)
   Nickel [cytosol] + H+ [periplasm] => H+ [cytosol] + Nickel [periplasm]
   Genes: zitB [b0752] or fieF [b3915]

36. Nickel (+2) transport in via permease (no H+)
   Nickel [periplasm] => Nickel [cytosol]
   Genes: corA [b3816]

37. Nickel transport via ABC system (uptake, periplasm), EC 3.6.3.24
   ATP C10H12N5O13P3 [cytosol] + H2O [cytosol] + Nickel [periplasm] => ADP C10H12N5O10P2 [cytosol] + H+ [cytosol] + Nickel [cytosol] + Phosphate [cytosol]
   Genes: mgtA [b4242] or (nikA [b3476] and nikB [b3477] and nikC [b3478] and nikD [b3479] and nikE [b3480])

38. Nitrite transport in via proton symport, reversible (periplasm)
   H+ [periplasm] + Nitrite [periplasm] <=> H+ [cytosol] + Nitrite [cytosol]
   Genes: narK [b1223] or nirC [b3367]

39. Nitrate transport in via nitrite antiport (periplasm)
   Nitrite [cytosol] + Nitrate [periplasm] => Nitrate [cytosol] + Nitrite [periplasm]
   Genes: narK [b1223] or narU [b1469]

40. Zinc (Zn+2) transport out via proton antiport (periplasm)
   Zinc [cytosol] + H+ [periplasm] => H+ [cytosol] + Zinc [periplasm]
   Genes: zitB [b0752] or fieF [b3915]

41. Zinc transport in via permease (no H+)
   Zinc [periplasm] => Zinc [cytosol]
   Genes: zupT [b3040]